Organism: Homo sapiens
Category: Metabolic

## Description
A triglyceride (TG, triacylglycerol, TAG, or triacylglyceride) is an ester derived from glycerol and three fatty acids. Triglycerides are the main constituents of body fat in humans and other animals, as well as vegetable fat. They are also present in the blood to enable the bidirectional transference of adipose fat and blood glucose from the liver, and are a major component of human skin oils. (Wikipedia) De novo biosynthesis of triglycerides is also known as the phosphatidic acid pathway, and it is mainly associated with the liver and adipose tissue. All membrane-localized enzymes are coloured dark green in the image. First, dihydroxyacetone phosphate (or glycerone phosphate) from glycolysis is used by the cytosolic enzyme glycerol-3-phosphate dehydrogenase [NAD(+)] to synthesize sn-glycerol 3-phosphate. Second, the mitochondrial outer membrane enzyme glycerol-3-phosphate acyltransferase esterifies an acyl-group to the sn-1 position of sn-glycerol 3-phosphate to form 1-acyl-sn-glycerol 3-phosphate (lysophosphatidic acid or LPA). The next three steps are localized to the endoplasmic reticulum membrane. The enzyme 1-acyl-sn-glycerol-3-phosphate acyltransferase converts LPA into phosphatidic acid (1,2-diacyl-sn-glycerol 3-phosphate) by esterifying an acyl-group to the sn-2 position of the glycerol backbone. Next, magnesium-dependent phosphatidate phosphatase catalyzes the conversion of phosphatidic acid into diacylglycerol. Last, the enzyme diacylglycerol O-acyltransferase synthesizes triacylglycerol from diacylglycerol and a fatty acyl-CoA.

## Proteins
Glycerol-3-phosphate acyltransferase 1, mitochondrial (GPAM, Q9HCL2); Glycerol-3-phosphate dehydrogenase [NAD(+)], cytoplasmic (GPD1, P21695); 1-acyl-sn-glycerol-3-phosphate acyltransferase alpha (AGPAT1, Q99943); Diacylglycerol O-acyltransferase 1 (DGAT1, O75907); Phosphatidate phosphatase LPIN1 (LPIN1, Q14693)

## Metabolites
Adrenoyl-CoA; Coenzyme A; DG(24:0/14:1(9Z)/0:0); Dihydroxyacetone phosphate; Glycerol 3-phosphate; Hydrogen Ion; LPA(24:0/0:0); Myristoleoyl-CoA; NAD; NADH; PA(24:0/14:1(9Z)); Phosphate; TG(24:0/14:1(9Z)/22:4(7Z,10Z,13Z,16Z)); Tetracosanoyl-CoA; Water

## Reactions and transport
1. NADH + Dihydroxyacetone phosphate + Hydrogen Ion => NAD + Glycerol 3-phosphate; catalyst: Glycerol-3-phosphate dehydrogenase [NAD(+)], cytoplasmic (GPD1)
2. Tetracosanoyl-CoA + Glycerol 3-phosphate => Coenzyme A + LPA(24:0/0:0); catalyst: Glycerol-3-phosphate acyltransferase 1, mitochondrial (GPAM)
3. Myristoleoyl-CoA + LPA(24:0/0:0) => Coenzyme A + PA(24:0/14:1(9Z)); catalyst: 1-acyl-sn-glycerol-3-phosphate acyltransferase alpha (AGPAT1)
4. Water + PA(24:0/14:1(9Z)) => DG(24:0/14:1(9Z)/0:0) + Phosphate; catalyst: Phosphatidate phosphatase LPIN1 (LPIN1)
5. DG(24:0/14:1(9Z)/0:0) + Adrenoyl-CoA => Coenzyme A + TG(24:0/14:1(9Z)/22:4(7Z,10Z,13Z,16Z)); catalyst: Diacylglycerol O-acyltransferase 1 (DGAT1)

## Linked pathways
Glycolysis via Dihydroxyacetone phosphate

## References
PMID 18238778, PMID 21873652, PMID 16214399, PMID 8944226, PMID 24549054, PMID 7772607, PMID 14702039, PMID 17974005

Pathway: De Novo Triacylglycerol Biosynthesis TG(24:0/14:1(9Z)/22:4(7Z,10Z,13Z,16Z)) (SMP0020232, PW021107)